One subsystem of 823.0 (lanl/friendlyNets), a genome-scale metabolic model of Parabacteroides distasonis: 10 reactions and 15 genes.
The model file names no subsystems; reactions are grouped by the subsystem or pathway that their identifiers have in BiGG, VMH, KEGG or MetaCyc, so a group may be only a fragment of its pathway.

1. Maltodextrin glucosidase (maltotriose), EC 2.4.1.8, 3.2.1.20
   H2O + Amylotriose <-> D-Glucose + Maltose  (cytosol)
   Genes: QIX65513.1

2. Amylomaltase (maltotetraose), EC 2.4.1.25, 2.4.1.8, 3.2.1.20
   Maltose + Maltotetraose <-> D-Glucose + Maltopentaose  (cytosol)
   Genes: QIX65900.1

3. Maltose:phosphate 1-beta-D-glucosyltransferase, EC 2.4.1.8
   Phosphate + Maltose <-> beta-D-Glucose 1-phosphate + D-Glucose  (cytosol)
   Genes: QIX65469.1 or QIX63943.1

4. Amylomaltase (maltopentaose), EC 2.4.1.25, 2.4.1.8, 3.2.1.20
   Maltose + Maltopentaose <-> Maltohexaose + D-Glucose  (cytosol)
   Genes: QIX65900.1

5. Amylomaltase (maltotriose), EC 2.4.1.25, 2.4.1.8, 3.2.1.20
   Amylotriose + Maltose <-> D-Glucose + Maltotetraose  (cytosol)
   Genes: QIX65900.1

6. alpha,alpha-Trehalose glucohydrolase, EC 3.2.1.28
   TRHL + H2O <-> 2 D-Glucose  (cytosol)
   Genes: QIX65138.1

7. beta-D-Glucose 1-phosphate 1,6-phosphomutase, EC 5.4.2.6
   beta-D-Glucose 1-phosphate <-> beta-D-Glucose 6-phosphate  (cytosol)
   Genes: QIX66038.1

8. maltose glucohydrolase, EC 3.2.1.20
   Maltose + H2O -> 2 D-Glucose  (cytosol)
   Genes: QIX65513.1 or QIX67464.1

9. CTP:alpha-D-glucose-1-phosphate cytidylyltransferase, EC 2.7.7.33
   CTP + Glucose-1-phosphate -> PPi + CDP-glucose  (cytosol)
   Genes: QIX67196.1

10. cellobiose glucohydrolase, EC 3.2.1.21, 3.2.1.74
   CELB + H2O -> 2 D-Glucose  (cytosol)
   Genes: QIX64432.1 or QIX65033.1 or QIX66430.1 or QIX63718.1 or QIX66981.1 or QIX65032.1 or QIX65078.1

Subsystem: Starch and sucrose metabolism